Cyanoamino acid metabolism in Intestinibacter bartlettii (metagenomic species pangenome msp_0621)
Subsystem of Gut microbiome atlas model msp_0621, a genome-scale metabolic model of Intestinibacter bartlettii (metagenomic species pangenome msp_0621). It holds 5 reactions.
The model file names no subsystems; reactions are grouped by the subsystem or pathway that their identifiers have in BiGG, VMH, KEGG or MetaCyc, so a group may be only a fragment of its pathway.

- NH3 + L-Glutamate → 2 H2O + H+ + 4-Amino-4-cyanobutanoic acid in the cytosol. gamma-Amino-gamma-cyanobutanoate aminohydrolase (EC 3.5.5.1), no gene assigned.
- NH3 + Alanine → 2 H2O + H+ + alpha-Aminopropiononitrile in the cytosol. alpha-Aminopropiononitrile aminohydrolase (EC 3.5.5.1), no gene assigned.
- L-Glutamate + L-3-Cyanoalanine ⇌ H2O + gamma-Glutamyl-beta-cyanoalanine in the cytosol. (5-Glutamyl)-peptide:amino-acid 5-glutamyltransferase (EC 2.3.2.2), no gene assigned.
- NH3 + L-Alanine → 2 H2O + H+ + alpha-Aminopropiononitrile in the cytosol. nitrilase (EC 3.5.5.1), no gene assigned.
- L-Glutamate + 3-Aminopropiononitrile ⇌ H2O + gamma-Glutamyl-3-aminopropiononitrile in the cytosol. gamma-Glutamyl-beta-aminopropiononitrile amidohydrolase (EC 2.3.2.2), no gene assigned.